BiGGr 562_28744: Transport, Inner Membrane (part 1 of 3)
Organism: Escherichia coli (genome 562.28744)
365 reactions and 284 genes.
The model file names no subsystems; reactions are grouped by the subsystem or pathway that their identifiers have in BiGG, VMH, KEGG or MetaCyc, so a group may be only a fragment of its pathway.

- phosphonatoenolpyruvate [cytosol] + sucrose [periplasm] → pyruvate [cytosol] + sucrose 6(F)-phosphate(2-) [cytosol]. sucrose transport via PEP:Pyr  (periplasm), encoded by BEBKPJDD_01262 and BEBKPJDD_01264 and BEBKPJDD_01263 and BEBKPJDD_01251.
- hydron [periplasm] + pyruvate [periplasm] ⇌ hydron [cytosol] + pyruvate [cytosol]. pyruvate reversible transport via proton symport (periplasm), no gene assigned.
- 2-oxoglutarate(2-) [periplasm] + hydron [periplasm] ⇌ 2-oxoglutarate(2-) [cytosol] + hydron [cytosol]. 2-oxoglutarate reversible transport via symport (periplasm), encoded by BEBKPJDD_01095.
- hydron [periplasm] + thymidine [periplasm] ⇌ hydron [cytosol] + thymidine [cytosol]. thymidine transport in via proton symport (periplasm), encoded by BEBKPJDD_01274.
- hydron [periplasm] + L-tryptophan zwitterion [periplasm] ⇌ hydron [cytosol] + L-tryptophan zwitterion [cytosol]. L-tryptophan reversible transport via proton symport (periplasm), encoded by BEBKPJDD_00287 or BEBKPJDD_05111 or BEBKPJDD_04228.
- hydron [periplasm] + L-tyrosine [periplasm] ⇌ hydron [cytosol] + L-tyrosine [cytosol]. L-tyrosine reversible transport via proton symport (periplasm), encoded by BEBKPJDD_01986 or BEBKPJDD_04228.
- hydron [periplasm] + xanthosine [periplasm] ⇌ hydron [cytosol] + xanthosine [cytosol]. Xanthosine transport via proton symport (periplasm), encoded by BEBKPJDD_01274.
- aldehydo-L-arabinose [periplasm] + hydron [periplasm] ⇌ aldehydo-L-arabinose [cytosol] + hydron [cytosol]. L-arabinose transport via proton symport (periplasm), encoded by BEBKPJDD_00712.
- aldehydo-L-arabinose [cytosol] + hydron [periplasm] → aldehydo-L-arabinose [periplasm] + hydron [cytosol]. L-arabinose transport via proton antiport (periplasm), encoded by BEBKPJDD_02487.
- aldehydo-L-arabinose [periplasm] + ATP(4-) [cytosol] + H2O [cytosol] → ADP(3-) [cytosol] + aldehydo-L-arabinose [cytosol] + hydron [cytosol] + phosphate [cytosol]. L-arabinose transport via ABC system (periplasm) (EC 3.6.3.17), encoded by BEBKPJDD_01994 and BEBKPJDD_01992 and BEBKPJDD_01993.
- adenine [periplasm] + hydron [periplasm] ⇌ adenine [cytosol] + hydron [cytosol]. adenine transport via proton symport (reversible) (periplasm), encoded by BEBKPJDD_05169 or BEBKPJDD_05106 or BEBKPJDD_05157.
- adenosine [periplasm] + hydron [periplasm] ⇌ adenosine [cytosol] + hydron [cytosol]. adenosine transport in via proton symport (periplasm), encoded by BEBKPJDD_01274.
- 1-(5-hydroxy-2-oxo-2,3-dihydroimidazol-4-yl)urea [periplasm] + hydron [periplasm] ⇌ 1-(5-hydroxy-2-oxo-2,3-dihydroimidazol-4-yl)urea [cytosol] + hydron [cytosol]. allantoin transport in via proton symport (periplasm), encoded by BEBKPJDD_03819.
- L-asparagine [periplasm] + hydron [periplasm] ⇌ L-asparagine [cytosol] + hydron [cytosol]. L-asparagine reversible transport via proton symport (periplasm), encoded by BEBKPJDD_02570.
- alpha-L-fucose [periplasm] + hydron [periplasm] ⇌ alpha-L-fucose [cytosol] + hydron [cytosol]. L-fucose transport via proton symport (periplasm), encoded by BEBKPJDD_00759.
- galactarate(2-) [periplasm] + hydron [periplasm] ⇌ galactarate(2-) [cytosol] + hydron [cytosol]. D-galactarte transport via proton symport, reversible (periplasm), encoded by BEBKPJDD_00771 or BEBKPJDD_00323.
- cytidine [periplasm] + hydron [periplasm] ⇌ cytidine [cytosol] + hydron [cytosol]. cytidine transport in via proton symport (periplasm), encoded by BEBKPJDD_01274.
- acetate [periplasm] + hydron [periplasm] ⇌ acetate [cytosol] + hydron [cytosol]. acetate reversible transport via proton symport (periplasm), encoded by BEBKPJDD_04326.
- 2-dehydro-3-deoxy-D-gluconate [periplasm] + hydron [periplasm] ⇌ 2-dehydro-3-deoxy-D-gluconate [cytosol] + hydron [cytosol]. 2-dehydro-3-deoxy-D-gluconate transport via proton symport, reversible (periplasm), encoded by BEBKPJDD_04897.
- (R)-carnitine [periplasm] + hydron [periplasm] ⇌ (R)-carnitine [cytosol] + hydron [cytosol]. L-carnitine outward transport (H+ antiport), encoded by BEBKPJDD_04628.
- (S)-carnitine [periplasm] + hydron [periplasm] ⇌ (S)-carnitine [cytosol] + hydron [cytosol]. D-carnitine outward transport (H+ antiport), encoded by BEBKPJDD_04628.
- (S)-carnitine [cytosol] + (R)-carnitine [periplasm] → (S)-carnitine [periplasm] + (R)-carnitine [cytosol]. L-carnitine/D-carnitine antiporter (periplasm), encoded by BEBKPJDD_04297.
- ATP(4-) [cytosol] + (S)-carnitine [periplasm] + H2O [cytosol] → ADP(3-) [cytosol] + (S)-carnitine [cytosol] + hydron [cytosol] + phosphate [cytosol]. D-carnitine transport via ABC system (periplasm), encoded by BEBKPJDD_00891 and BEBKPJDD_00893 and BEBKPJDD_00892.
- (E)-4-(trimethylammonio)but-2-enoate [periplasm] + hydron [periplasm] ⇌ (E)-4-(trimethylammonio)but-2-enoate [cytosol] + hydron [cytosol]. cronobetaine outward transport (H+ antiport), encoded by BEBKPJDD_04628.
- hydron [periplasm] + phenylacetaldehyde [periplasm] ⇌ hydron [cytosol] + phenylacetaldehyde [cytosol]. phenylacetaldehyde reversible transport via proton symport (periplasm), no gene assigned.
- hydron [periplasm] + (S)-lactate [periplasm] ⇌ hydron [cytosol] + (S)-lactate [cytosol]. L-lactate reversible transport via proton symport (periplasm), encoded by BEBKPJDD_05218 or BEBKPJDD_00486.
- hydron [cytosol] + 3H-indole [cytosol] → hydron [periplasm] + 3H-indole [periplasm]. Indole transport via proton symport, irreversible (periplasm), encoded by (BEBKPJDD_00177 and BEBKPJDD_00178) and BEBKPJDD_00424.
- 2 hydron [periplasm] + succinate(2-) [periplasm] → 2 hydron [cytosol] + succinate(2-) [cytosol]. succinate transport via proton symport (2 H) (periplasm), encoded by BEBKPJDD_05307 or BEBKPJDD_04326.
- hydron [periplasm] + L-proline [periplasm] ⇌ hydron [cytosol] + L-proline [cytosol]. L-proline reversible transport via proton symport (periplasm), encoded by BEBKPJDD_04628 or BEBKPJDD_03930.
- D-fructofuranuronate [periplasm] + hydron [periplasm] ⇌ D-fructofuranuronate [cytosol] + hydron [cytosol]. D-fructuronate transport via proton symport, reversible (periplasm), encoded by BEBKPJDD_04424.
- D-glycerate [periplasm] + hydron [periplasm] ⇌ D-glycerate [cytosol] + hydron [cytosol]. D-glycerate transport via proton symport, reversible (periplasm), encoded by BEBKPJDD_00323 or BEBKPJDD_00771.
- L-glutamate(1-) [periplasm] + hydron [periplasm] ⇌ L-glutamate(1-) [cytosol] + hydron [cytosol]. L-glutamate transport via proton symport, reversible (periplasm), encoded by BEBKPJDD_04657.
- gamma-aminobutyric acid [cytosol] + L-glutamate(1-) [periplasm] ⇌ gamma-aminobutyric acid [periplasm] + L-glutamate(1-) [cytosol]. 4-aminobutyrate/glutamate antiport (periplasm), encoded by BEBKPJDD_02529.
- gamma-aminobutyric acid [periplasm] + hydron [periplasm] → gamma-aminobutyric acid [cytosol] + hydron [cytosol]. 4-aminobutyrate transport in via proton symport (periplasm), encoded by BEBKPJDD_00907.
- trans-3-coumarate [periplasm] + hydron [periplasm] ⇌ trans-3-coumarate [cytosol] + hydron [cytosol]. 3-hydroxycinnamic acid transport via proton symport, reversible (periplasm), encoded by BEBKPJDD_03971.
- hydron [periplasm] + L-histidine zwitterion [periplasm] ⇌ hydron [cytosol] + L-histidine zwitterion [cytosol]. L-histidine reversible transport via proton symport (periplasm), encoded by BEBKPJDD_04228.
- aldehydo-D-galacturonate [periplasm] + hydron [periplasm] ⇌ aldehydo-D-galacturonate [cytosol] + hydron [cytosol]. D-galacturonate transport via proton symport, reversible (periplasm), encoded by BEBKPJDD_00356.
- D-gluconate [periplasm] + hydron [periplasm] ⇌ D-gluconate [cytosol] + hydron [cytosol]. D-gluconate transport via proton symport, reversible (periplasm), encoded by BEBKPJDD_04424 or BEBKPJDD_00017 or BEBKPJDD_00039.
- D-glucarate(2-) [periplasm] + hydron [periplasm] ⇌ D-glucarate(2-) [cytosol] + hydron [cytosol]. D-glucarate transport via proton symport, reversible (periplasm), encoded by BEBKPJDD_00323 or BEBKPJDD_00771.
- hydron [periplasm] + 3-phenylpropionate [periplasm] ⇌ hydron [cytosol] + 3-phenylpropionate [cytosol]. 3-phenylpropionate transport via proton symport, reversible (periplasm), encoded by BEBKPJDD_01148.
- D-glucopyranuronate [periplasm] + hydron [periplasm] ⇌ D-glucopyranuronate [cytosol] + hydron [cytosol]. D-glucuronate transport via proton symport, reversible (periplasm), encoded by BEBKPJDD_04897 or BEBKPJDD_00356.
- glycolate [periplasm] + hydron [periplasm] ⇌ glycolate [cytosol] + hydron [cytosol]. glycolate transport via proton symport, reversible (periplasm), encoded by BEBKPJDD_05218 or BEBKPJDD_00486.
- 3-(3-hydroxyphenyl)propanoate [periplasm] + hydron [periplasm] ⇌ 3-(3-hydroxyphenyl)propanoate [cytosol] + hydron [cytosol]. 3-(3-hydroxyphenyl)propionate transport via proton symport, reversible (periplasm), encoded by BEBKPJDD_03971.
- hydron [periplasm] + (R)-lactate [periplasm] ⇌ hydron [cytosol] + (R)-lactate [cytosol]. D-lactate transport via proton symport (periplasm), encoded by BEBKPJDD_05218 or BEBKPJDD_00486.
- hydron [periplasm] + L-phenylalanine zwitterion [periplasm] ⇌ hydron [cytosol] + L-phenylalanine zwitterion [cytosol]. L-phenylalanine reversible transport via proton symport (periplasm), encoded by BEBKPJDD_03756 or BEBKPJDD_04228.
- S-methyl-5-thio-D-ribofuranose [cytosol] + hydron [cytosol] → S-methyl-5-thio-D-ribofuranose [periplasm] + hydron [periplasm]. 5-Methylthio-D-ribose transport via proton symport (periplasm), no gene assigned.
- hydron [periplasm] + thymidine [periplasm] → hydron [cytosol] + thymidine [cytosol]. thymidine transport in via proton symport (periplasm), encoded by BEBKPJDD_00565 or BEBKPJDD_01286.
- 3-hydroxypropionate [cytosol] + hydron [cytosol] → 3-hydroxypropionate [periplasm] + hydron [periplasm]. 3-hydroxypropionate transport via proton symport (periplasm), no gene assigned.
- hydron [periplasm] + D-xylopyranose [periplasm] → hydron [cytosol] + D-xylopyranose [cytosol]. D-xylose transport in via proton symport (periplasm), encoded by BEBKPJDD_04764.
- N-(4-aminobenzoyl)-L-glutamate [periplasm] + hydron [periplasm] ⇌ N-(4-aminobenzoyl)-L-glutamate [cytosol] + hydron [cytosol]. p-aminobenzoyl glutamate:H+ symporter, encoded by BEBKPJDD_02724.
- acetoacetate [periplasm] + hydron [periplasm] ⇌ acetoacetate [cytosol] + hydron [cytosol]. acetoacetate transport via proton symport  (periplasm), encoded by GAP.
- butyrate [periplasm] + hydron [periplasm] ⇌ butyrate [cytosol] + hydron [cytosol]. Butyrate transport via proton symport, reversible (periplasm), encoded by GAP.
- hydron [periplasm] + L-idonate [periplasm] ⇌ hydron [cytosol] + L-idonate [cytosol]. L-idonate transport via proton symport, reversible (periplasm) (EC 3.6.3), encoded by GAP.
- hydron [periplasm] + hexanoate [periplasm] ⇌ hydron [cytosol] + hexanoate [cytosol]. hexanoate transport via proton symport, reversible (periplasm), encoded by GAP.
- 5-dehydro-D-gluconate [periplasm] + hydron [periplasm] ⇌ 5-dehydro-D-gluconate [cytosol] + hydron [cytosol]. 5-Dehydro-D-gluconate transport via proton symport, reversible (periplasm), encoded by GAP.
- hydron [periplasm] + uridine [periplasm] → hydron [cytosol] + uridine [cytosol]. uridine transport in via proton symport (periplasm), encoded by BEBKPJDD_01274.
- hydron [periplasm] + L-xylulose [periplasm] → hydron [cytosol] + L-xylulose [cytosol]. L-xylulose transport in via proton symport (periplasm), encoded by BEBKPJDD_05250 and BEBKPJDD_05249 and BEBKPJDD_05248.
- N-acetyl-beta-neuraminate [periplasm] + hydron [periplasm] → N-acetyl-beta-neuraminate [cytosol] + hydron [cytosol]. N-acetylneuraminate proton symport (periplasm), encoded by BEBKPJDD_00226.
- adenosine [periplasm] + hydron [periplasm] → adenosine [cytosol] + hydron [cytosol]. adenosine transport in via proton symport (periplasm), encoded by BEBKPJDD_00565 or BEBKPJDD_01286.
- L-aspartate(1-) [periplasm] + hydron [periplasm] → L-aspartate(1-) [cytosol] + hydron [cytosol]. L-aspartate transport in via proton symport (periplasm), encoded by BEBKPJDD_04657.
- L-aspartate(1-) [periplasm] + succinate(2-) [cytosol] ⇌ L-aspartate(1-) [cytosol] + succinate(2-) [periplasm]. succinate:aspartate antiporter (periplasm), encoded by BEBKPJDD_04527 or BEBKPJDD_04615 or BEBKPJDD_03707.
- L-aspartate(1-) [periplasm] ⇌ L-aspartate(1-) [cytosol]. L-aspartate uptake via facillitated diffusion, encoded by BEBKPJDD_02914.
- fumarate(2-) [periplasm] + succinate(2-) [cytosol] ⇌ fumarate(2-) [cytosol] + succinate(2-) [periplasm]. succinate:fumarate antiporter (periplasm), encoded by BEBKPJDD_04615 or BEBKPJDD_03707 or BEBKPJDD_04527.
- fumarate(2-) [periplasm] ⇌ fumarate(2-) [cytosol]. fumarate transport via diffusion in (periplasm), encoded by BEBKPJDD_02914.
- succinate(2-) [cytosol] + L-tartrate(2-) [periplasm] ⇌ succinate(2-) [periplasm] + L-tartrate(2-) [cytosol]. Tartrate/succinate antiporter (periplasm), encoded by BEBKPJDD_00397.
- 3 hydron [periplasm] + succinate(2-) [periplasm] → 3 hydron [cytosol] + succinate(2-) [cytosol]. Succintate transport via proton symport (3 H) (periplasm), encoded by BEBKPJDD_04615 or BEBKPJDD_04527.
- citrate(3-) [periplasm] + succinate(2-) [cytosol] → citrate(3-) [cytosol] + succinate(2-) [periplasm]. Citrate transport via succinate antiport (periplasm), encoded by BEBKPJDD_03716.
- citrate(3-) [cytosol] + hydron [periplasm] → citrate(3-) [periplasm] + hydron [cytosol]. citrate transport out via proton antiport (periplasm), no gene assigned.
- (S)-malate(2-) [periplasm] + succinate(2-) [cytosol] ⇌ (S)-malate(2-) [cytosol] + succinate(2-) [periplasm]. succinate:malate antiporter (periplasm), encoded by BEBKPJDD_04527 or BEBKPJDD_04615 or BEBKPJDD_03707.
- hydron [periplasm] + (S)-malate(2-) [cytosol] → hydron [cytosol] + (S)-malate(2-) [periplasm]. L-malate transport out via proton antiport (periplasm), no gene assigned.
- 2 hydron [periplasm] + (S)-malate(2-) [periplasm] → 2 hydron [cytosol] + (S)-malate(2-) [cytosol]. Malate transport via proton symport (2 H) (periplasm), encoded by BEBKPJDD_05307.
- 3 hydron [periplasm] + (S)-malate(2-) [periplasm] → 3 hydron [cytosol] + (S)-malate(2-) [cytosol]. Malate transport via proton symport (3 H) (periplasm), encoded by BEBKPJDD_04615 or BEBKPJDD_04527.
- succinate(2-) [cytosol] + D-tartrate(2-) [periplasm] ⇌ succinate(2-) [periplasm] + D-tartrate(2-) [cytosol]. succinate:D-tartrate antiporter (periplasm), encoded by BEBKPJDD_04615.
- succinate(2-) [periplasm] ⇌ succinate(2-) [cytosol]. succinate transport via diffusion in (periplasm), encoded by BEBKPJDD_02914.
- L-aspartate(1-) [periplasm] + 2 hydron [periplasm] → L-aspartate(1-) [cytosol] + 2 hydron [cytosol]. Aspartate transport via proton symport (2 H) (periplasm), encoded by BEBKPJDD_05307.
- L-aspartate(1-) [periplasm] + 3 hydron [periplasm] → L-aspartate(1-) [cytosol] + 3 hydron [cytosol]. L-asparate transport via proton symport (3 H) (periplasm), encoded by BEBKPJDD_04527 or BEBKPJDD_04615.
- 2'-deoxyguanosine [periplasm] + hydron [periplasm] → 2'-deoxyguanosine [cytosol] + hydron [cytosol]. deoxyguanosine transport in via proton symport (periplasm), encoded by BEBKPJDD_00565.
- 2'-deoxyinosine [periplasm] + hydron [periplasm] → 2'-deoxyinosine [cytosol] + hydron [cytosol]. deoxyinosine transport in via proton symport (periplasm), encoded by BEBKPJDD_00565.
- 2'-deoxyuridine [periplasm] + hydron [periplasm] → 2'-deoxyuridine [cytosol] + hydron [cytosol]. deoxyuridine transport in via proton symport (periplasm), encoded by BEBKPJDD_01286 or BEBKPJDD_00565.
- alpha-D-galactose [periplasm] + hydron [periplasm] → alpha-D-galactose [cytosol] + hydron [cytosol]. D-galactose transport in via proton symport (periplasm), encoded by BEBKPJDD_00589.
- fumarate(2-) [periplasm] + 2 hydron [periplasm] → fumarate(2-) [cytosol] + 2 hydron [cytosol]. Fumarate transport via proton symport (2 H) (periplasm), encoded by BEBKPJDD_05307.
- fumarate(2-) [periplasm] + 3 hydron [periplasm] → fumarate(2-) [cytosol] + 3 hydron [cytosol]. Fumarate transport via proton symport (3 H) (periplasm), encoded by BEBKPJDD_04527 or BEBKPJDD_04615 or BEBKPJDD_03707.
- cytosine [periplasm] + hydron [periplasm] → cytosine [cytosol] + hydron [cytosol]. cytosine transport in via proton symport (periplasm), encoded by BEBKPJDD_03987.
- cyanate [periplasm] + hydron [periplasm] → cyanate [cytosol] + hydron [cytosol]. Cyanate transport via proton symport (periplasm), encoded by BEBKPJDD_03982.
- cytidine [periplasm] + hydron [periplasm] → cytidine [cytosol] + hydron [cytosol]. cytidine transport in via proton symport (periplasm), encoded by BEBKPJDD_01286 or BEBKPJDD_00565.
- 2'-deoxyadenosine [periplasm] + hydron [periplasm] → 2'-deoxyadenosine [cytosol] + hydron [cytosol]. deoxyadenosine transport in via proton symport (periplasm), encoded by BEBKPJDD_01286 or BEBKPJDD_00565.
- 2'-deoxycytidine [periplasm] + hydron [periplasm] → 2'-deoxycytidine [cytosol] + hydron [cytosol]. deoxycytidine transport in via proton symport (periplasm), encoded by BEBKPJDD_01286 or BEBKPJDD_00565.
- enterobactin [cytosol] + hydron [periplasm] → enterobactin [periplasm] + hydron [cytosol]. enterochelin transport (secretion), encoded by BEBKPJDD_03739.
- hydron [periplasm] + 1,4-butanediammonium [periplasm] → hydron [cytosol] + 1,4-butanediammonium [cytosol]. putrescine transport in via proton symport, encoded by BEBKPJDD_03643 or BEBKPJDD_02767 or BEBKPJDD_01808.
- L-ornithinium(1+) [cytosol] + 1,4-butanediammonium [periplasm] ⇌ L-ornithinium(1+) [periplasm] + 1,4-butanediammonium [cytosol]. putrescine/ornithine antiporter (periplasm), encoded by BEBKPJDD_03643.
- ATP(4-) [cytosol] + H2O [cytosol] + L-ornithinium(1+) [periplasm] → ADP(3-) [cytosol] + hydron [cytosol] + L-ornithinium(1+) [cytosol] + phosphate [cytosol]. ornithine transport via ABC system (periplasm) (EC 3.6.3.21), encoded by BEBKPJDD_01494 and BEBKPJDD_01493 and BEBKPJDD_01495 and BEBKPJDD_01491.
- L-argininium(1+) [periplasm] + L-ornithinium(1+) [cytosol] ⇌ L-argininium(1+) [cytosol] + L-ornithinium(1+) [periplasm]. arginine/ornithine antiporter (periplasm), encoded by BEBKPJDD_02337.
- agmatinium(2+) [cytosol] + L-argininium(1+) [periplasm] ⇌ agmatinium(2+) [periplasm] + L-argininium(1+) [cytosol]. Arginine/agmatine antiport (periplasm), encoded by BEBKPJDD_04623.
- L-argininium(1+) [cytosol] + hydron [periplasm] → L-argininium(1+) [periplasm] + hydron [cytosol]. L-arginine transport out via proton antiport (cytoplasm to periplasm), encoded by BEBKPJDD_00619.
- L-argininium(1+) [periplasm] + ATP(4-) [cytosol] + H2O [cytosol] → ADP(3-) [cytosol] + L-argininium(1+) [cytosol] + hydron [cytosol] + phosphate [cytosol]. L-arginine transport via ABC system (periplasm) (EC 3.6.3.21), encoded by (BEBKPJDD_01493 and BEBKPJDD_01495 and BEBKPJDD_01491 and BEBKPJDD_01494) or (BEBKPJDD_03417 and BEBKPJDD_03421 and BEBKPJDD_03418 and BEBKPJDD_03419 and BEBKPJDD_03420).
- hydron [periplasm] + (R)-lipoic acid [periplasm] → hydron [cytosol] + (R)-lipoic acid [cytosol]. Lipoate transport via proton symport (periplasm), no gene assigned.
- hydron [periplasm] + shikimate [periplasm] → hydron [cytosol] + shikimate [cytosol]. shikimate transport in via proton symport (periplasm), encoded by BEBKPJDD_01843.
- hydron [periplasm] + melibiose [periplasm] → hydron [cytosol] + melibiose [cytosol]. melibiose transport in via symport (periplasm), encoded by BEBKPJDD_04618 or BEBKPJDD_03981.
- hydron [periplasm] + melibiose [cytosol] → hydron [cytosol] + melibiose [periplasm]. melibiose transport in via antiport (periplasm), encoded by BEBKPJDD_02487.
- hydron [periplasm] + L-rhamnopyranose [periplasm] → hydron [cytosol] + L-rhamnopyranose [cytosol]. L-rhamnose transport via proton symport (periplasm), encoded by BEBKPJDD_04899.
- hydron [periplasm] + inosine [periplasm] → hydron [cytosol] + inosine [cytosol]. inosine transport in via proton symport (periplasm), encoded by BEBKPJDD_00565 or BEBKPJDD_01274 or BEBKPJDD_01286.
- hydron [periplasm] + inosine [cytosol] → hydron [cytosol] + inosine [periplasm]. inosine transport out via proton antiport (perisplasm), encoded by BEBKPJDD_05159.
- hydron [periplasm] + L-lyxopyranose [periplasm] → hydron [cytosol] + L-lyxopyranose [cytosol]. L-Lyxose transport via proton symport (periplasm), encoded by BEBKPJDD_04899.
- hydron [periplasm] + lactose [cytosol] → hydron [cytosol] + lactose [periplasm]. Lactose transport via proton aniport (periplasm), encoded by BEBKPJDD_02487 or BEBKPJDD_01654 or BEBKPJDD_04266.
- hydron [periplasm] + lactose [periplasm] → hydron [cytosol] + lactose [cytosol]. Lactose transport via proton symport (periplasm), encoded by BEBKPJDD_03981.
- D-glucopyranose [periplasm] + hydron [periplasm] → D-glucopyranose [cytosol] + hydron [cytosol]. D-glucose transport in via proton symport (periplasm), encoded by BEBKPJDD_00589.
- hydron [periplasm] + 7H-xanthine [periplasm] → hydron [cytosol] + 7H-xanthine [cytosol]. xanthine transport in via proton symport (periplasm), encoded by BEBKPJDD_00659 or BEBKPJDD_05169 or BEBKPJDD_00654.
- 7H-xanthine [periplasm] ⇌ 7H-xanthine [cytosol]. xanthine reversible transport (periplasm), no gene assigned.
- guanine [periplasm] + hydron [periplasm] → guanine [cytosol] + hydron [cytosol]. guanine transport in via proton symport (periplasm), encoded by BEBKPJDD_05169.
- guanine [periplasm] ⇌ guanine [cytosol]. Guanine transport via diffusion (periplasm), encoded by BEBKPJDD_00657 or BEBKPJDD_04671.
- formate [periplasm] + hydron [periplasm] → formate [cytosol] + hydron [cytosol]. formate transport via proton symport (uptake only, periplasm), encoded by BEBKPJDD_03377 or BEBKPJDD_01193.
- formate [cytosol] → formate [periplasm]. formate transport via diffusion (cytoplasm to periplasm), encoded by BEBKPJDD_03377 or BEBKPJDD_01193.
- hydron [periplasm] + manganese(2+) [periplasm] → hydron [cytosol] + manganese(2+) [cytosol]. manganese (Mn+2) transport in via proton symport (periplasm), encoded by BEBKPJDD_01287.
- manganese(2+) [cytosol] → manganese(2+) [periplasm]. manganese transport in via permease (no H+), encoded by BEBKPJDD_02084.
- hydron [periplasm] + L-homoserine [cytosol] → hydron [cytosol] + L-homoserine [periplasm]. L-homoserineserine efflux via proton symport, encoded by BEBKPJDD_03477 or BEBKPJDD_04988.
- hydron [periplasm] + uracil [periplasm] → hydron [cytosol] + uracil [cytosol]. uracil transport in via proton symport (periplasm), encoded by BEBKPJDD_01188 or BEBKPJDD_03233.
- uracil [cytosol] → uracil [periplasm]. uracil export via facillitated diffusion (periplasm), no gene assigned.
- guanosine [periplasm] + hydron [periplasm] → guanosine [cytosol] + hydron [cytosol]. guanosine transport in via proton symport (periplasm), encoded by BEBKPJDD_00565.
- guanosine [cytosol] + hydron [periplasm] → guanosine [periplasm] + hydron [cytosol]. guanosine transport out via proton antiport (periplasm), encoded by BEBKPJDD_05159.
- 2,3-diaminopropionate [periplasm] + hydron [periplasm] → 2,3-diaminopropionate [cytosol] + hydron [cytosol]. 2,3-diaminopropionate transport in via proton symport, no gene assigned.
- glycine betaine [periplasm] + hydron [periplasm] → glycine betaine [cytosol] + hydron [cytosol]. Glycine betaine transport via proton symport (periplasm), encoded by BEBKPJDD_02105 or BEBKPJDD_04628.
- glycine betaine [cytosol] + hydron [periplasm] → glycine betaine [periplasm] + hydron [cytosol]. Glycine betaine transport via proton antiport (periplasm), encoded by BEBKPJDD_01957.
- ATP(4-) [cytosol] + glycine betaine [periplasm] + H2O [cytosol] → ADP(3-) [cytosol] + glycine betaine [cytosol] + hydron [cytosol] + phosphate [cytosol]. Glycine betaine transport via ABC system (periplasm), encoded by (BEBKPJDD_01694 and BEBKPJDD_01696 and BEBKPJDD_01695 and BEBKPJDD_01697) or (BEBKPJDD_00893 and BEBKPJDD_00891 and BEBKPJDD_00892).
- D-galactonate [periplasm] + hydron [periplasm] → D-galactonate [cytosol] + hydron [cytosol]. D-galactonate transport via proton symport (periplasm), encoded by BEBKPJDD_05128.
- hydron [periplasm] + D-serine [periplasm] → hydron [cytosol] + D-serine [cytosol]. D-serine transport in via proton symport (periplasm), encoded by BEBKPJDD_04509.
- hydron [periplasm] + L-lysinium(1+) [cytosol] → hydron [cytosol] + L-lysinium(1+) [periplasm]. L-lysine transport out via proton antiport (cytoplasm to periplasm), encoded by BEBKPJDD_00619 or BEBKPJDD_03407.
- ATP(4-) [cytosol] + H2O [cytosol] + L-lysinium(1+) [periplasm] → ADP(3-) [cytosol] + hydron [cytosol] + L-lysinium(1+) [cytosol] + phosphate [cytosol]. L-lysine transport via ABC system (periplasm) (EC 3.6.3.21), encoded by BEBKPJDD_01493 and BEBKPJDD_01495 and BEBKPJDD_01491 and BEBKPJDD_01494.
- hydron [periplasm] + L-lysinium(1+) [periplasm] → hydron [cytosol] + L-lysinium(1+) [cytosol]. L-lysine transport in via proton symport (periplasm), encoded by BEBKPJDD_01670.
- cadaverine(2+) [cytosol] + hydron [periplasm] + L-lysinium(1+) [periplasm] → cadaverine(2+) [periplasm] + hydron [cytosol] + L-lysinium(1+) [cytosol]. Lysine/Cadaverine antiporter (periplasm), encoded by GAP.
- hydron [periplasm] + L-threonine zwitterion [cytosol] → hydron [cytosol] + L-threonine zwitterion [periplasm]. L-threonine efflux transport via proton antiport (periplasm), encoded by BEBKPJDD_03477 or BEBKPJDD_04989.
- ATP(4-) [cytosol] + H2O [cytosol] + L-threonine zwitterion [periplasm] → ADP(3-) [cytosol] + hydron [cytosol] + phosphate [cytosol] + L-threonine zwitterion [cytosol]. L-threonine transport via ABC system (periplasm), encoded by BEBKPJDD_05387 and BEBKPJDD_05388 and BEBKPJDD_05383 and BEBKPJDD_05386 and BEBKPJDD_00001.
- sodium(1+) [periplasm] + L-threonine zwitterion [periplasm] → sodium(1+) [cytosol] + L-threonine zwitterion [cytosol]. L-threonine  via sodium symport (periplasm), encoded by BEBKPJDD_00360.
- hydron [periplasm] + L-threonine zwitterion [periplasm] → hydron [cytosol] + L-threonine zwitterion [cytosol]. L-threonine reversible transport via proton symport (periplasm), encoded by BEBKPJDD_00331.
- 2 hydron [periplasm] + orotate [periplasm] → 2 hydron [cytosol] + orotate [cytosol]. Orotate transport via proton symport (2 H) (periplasm), encoded by BEBKPJDD_05307.
- 2 hydron [periplasm] + (R)-malate(2-) [periplasm] → 2 hydron [cytosol] + (R)-malate(2-) [cytosol]. D-Malate transport via proton symport (2 H) (periplasm), encoded by BEBKPJDD_05307.
- choline [periplasm] + hydron [periplasm] → choline [cytosol] + hydron [cytosol]. choline transport via proton symport (periplasm), encoded by BEBKPJDD_04013 or BEBKPJDD_02105.
- choline [cytosol] + hydron [periplasm] → choline [periplasm] + hydron [cytosol]. choline transport via proton antiport (periplasm), encoded by BEBKPJDD_01957.
- ATP(4-) [cytosol] + choline [periplasm] + H2O [cytosol] → ADP(3-) [cytosol] + choline [cytosol] + hydron [cytosol] + phosphate [cytosol]. choline transport via ABC system (periplasm), encoded by BEBKPJDD_01696 and BEBKPJDD_01697 and BEBKPJDD_01694 and BEBKPJDD_01695.
- L-phenylalanine zwitterion [cytosol] → L-phenylalanine zwitterion [periplasm]. L-phenylalanine transport out (periplasm), encoded by BEBKPJDD_02549.
- L-tyrosine [cytosol] → L-tyrosine [periplasm]. L-tyrosine transport out (periplasm), encoded by BEBKPJDD_02549.